2-Acyl-sn-glycero-3-phosphoglycerol (n-C12:0) metabolism (SMP0678229)

Organism: Aromatoleum aromaticum
Category: Metabolite Pathway / Metabolic
Propagated by homology from SMP0653530

Description
The metabolism of 1-Acyl-sn-glycero-3-phosphoethanolamine compounds represents a tightly coordinated sequence of biosynthetic and degradative processes that connect lipid metabolism with central carbon pathways such as glycolysis. The pathway typically begins with the formation of glycerol 3-phosphate, generated through the NADPH-dependent reduction of dihydroxyacetone phosphate (DHAP) by glycerol-3-phosphate dehydrogenase, linking the lipid pathway to glycolytic intermediates. This glycerol 3-phosphate then serves as a foundational scaffold for phospholipid biosynthesis. In the first acylation step, glycerol-3-phosphate acyltransferase transfers an acyl group from a corresponding acyl-CoA (such as lauroyl-, myristoyl-, or palmitoyl-CoA) to the sn-1 position, producing a lysophosphatidic acid (LysoPA) species. A second acyl chain, typically unsaturated, is added at the sn-2 position by 1-acylglycerol-3-phosphate O-acyltransferase, forming a fully acylated phosphatidic acid (PA). This PA is then activated by CDP-diglyceride synthetase using cytidine triphosphate (CTP) to yield CDP-diacylglycerol (CDP-DG), a key intermediate in the biosynthesis of phospholipids. Through the action of phosphatidylserine synthase, L-serine is incorporated to form phosphatidylserine (PS), which is subsequently decarboxylated by phosphatidylserine decarboxylase to produce phosphatidylethanolamine (PE). This PE can then undergo N-acylation of its ethanolamine headgroup, catalyzed by phospholipase A1, which transfers an additional acyl group (often saturated) from an acyl-CoA to form 1-Acyl-sn-glycero-3-phosphoethanolamine (N-acyl-PE). At this point, the N-acyl-PE molecule may function as a membrane-associated signaling or structural lipid. However, it can also be routed back into central metabolism. Glycerophosphoryl diester phosphodiesterase hydrolyzes the compound to yield 1-acyl-sn-glycerol 3-phosphate, ethanolamine, and a proton. The liberated ethanolamine is further catabolized by ethanolamine ammonia-lyase, which converts it into acetaldehyde and ammonia. Acetaldehyde is then oxidized by acetaldehyde dehydrogenase in the presence of NAD⁺ and Coenzyme A to form acetyl-CoA, a core metabolic intermediate that feeds directly into the TCA cycle or glycolysis via the acetyl-CoA.